One subsystem of GCA_000018045.1 (dienerlab/2026_strain_course), a genome-scale metabolic model of an organism or community that the file does not name: 6 reactions and 10 genes.

- L-Glutamine <=> D-Glutamine in the cytosol. glutamine racemase (EC 5.1.1.10, 5.1.1.1), encoded by CP000822_1_1356 or CP000822_1_2877 or CP000822_1_3213 or CP000822_1_3504 or CP000822_1_3660 or CP000822_1_3774 or CP000822_1_4137 or CP000822_1_728 or CP000822_1_999. KEGG R00579; MetaNetX MNXR106589.
- L-Serine <=> D-Serine in the cytosol. serine racemase (EC 5.1.1.10, 5.1.1.1), encoded by CP000822_1_1356 or CP000822_1_2877 or CP000822_1_3213 or CP000822_1_3504 or CP000822_1_3660 or CP000822_1_3774 or CP000822_1_4137 or CP000822_1_728 or CP000822_1_999. KEGG R00589; MetaNetX MNXR104348.
- Ornithine <=> D-Ornithine in the cytosol. ornithine racemase (EC 5.1.1.10, 5.1.1.1), encoded by CP000822_1_1356 or CP000822_1_2877 or CP000822_1_3213 or CP000822_1_3504 or CP000822_1_3660 or CP000822_1_3774 or CP000822_1_4137 or CP000822_1_728 or CP000822_1_999. KEGG R00672; MetaNetX MNXR106636.
- L-Cysteine <=> D-Cysteine in the cytosol. 2-Amino-3-mercaptopropionic acid racemase (EC 5.1.1.10, 5.1.1.1), encoded by CP000822_1_1356 or CP000822_1_2877 or CP000822_1_3213 or CP000822_1_3504 or CP000822_1_3660 or CP000822_1_3774 or CP000822_1_4137 or CP000822_1_728 or CP000822_1_999. KEGG R00903; MetaNetX MNXR106740.
- L-Amino acid <=> D-Amino acid in the cytosol. amino-acid racemase (EC 5.1.1.10, 5.1.1.1), encoded by CP000822_1_1356 or CP000822_1_2877 or CP000822_1_3213 or CP000822_1_3504 or CP000822_1_3660 or CP000822_1_3774 or CP000822_1_4137 or CP000822_1_728 or CP000822_1_999. KEGG R01265; MetaNetX MNXR106895.
- H2O + Ala-Ala => 2 D-Alanine in the cytosol. D-Ala-D-Ala dipeptidase (EC 3.4.13.22), encoded by CP000822_1_1271. KEGG R07651; MetaNetX MNXR95675.

Subsystem: vancomycin resistance II